1031746.3 (emmamglass/PATHGENN): Thiamine metabolism
Organism: Campylobacter hyointestinalis subsp. hyointestinalis LMG 9260
7 reactions and 9 genes.
The model file names no subsystems; reactions are grouped by the subsystem or pathway that their identifiers have in BiGG, VMH, KEGG or MetaCyc, so a group may be only a fragment of its pathway.
Identifiers like chyo:CHH_0807 are KEGG genes, often of other species, which seem to stand in for this genome's matching genes.

- Toxopyrimidine + ATP <-> ADP + H+ + 4-Amino-5-phosphomethyl-2-methylpyrimidine in the cytosol. Hydroxymethylpyrimidine Kinase (Phosphorylating) (EC 2.7.1.49), encoded by chyo:CHH_0807.
- 4-Amino-5-phosphomethyl-2-methylpyrimidine + ATP <-> 4-Amino-2-methyl-5-diphosphomethylpyrimidine + ADP in the cytosol. Hydroxymethylpyrimidine Phosphokinase (EC 2.7.4.7), encoded by chyo:CHH_0807.
- 4-Methyl-5--2-phosphoethyl-thiazole + H+ + 4-Amino-2-methyl-5-diphosphomethylpyrimidine <-> PPi + Thiamine phosphate in the cytosol. Tmp-Ppase (EC 2.5.1.3), encoded by pbk:Back11_63430 or chyo:CHH_1243 or chyo:CHH_0702.
- Thiamine phosphate + H2O -> Thiamin + Phosphate + H+ in the cytosol. Rxnqt-4191.D (EC 3.1.3.-, 3.1.3.100, 3.1.3.2), encoded by psuu:Psuf_007680 or llm:llmg_1854.
- TPP + H2O <-> Phosphate + H+ + Thiamine phosphate in the cytosol. Thiamin Diphosphate Phosphohydrolase (EC 3.6.1.15), encoded by psuu:Psuf_007680.
- ATP + Thiamine phosphate -> ADP + TPP in the cytosol. ATP:thiamin-phosphate phosphotransferase (EC 2.7.4.16), encoded by chyo:CHH_0391 or fpl:Ferp_2247.
- Pyruvate + H+ + Glyceraldehyde3-phosphate -> 1-deoxy-D-xylulose5-phosphate + CO2 in the cytosol. 1-Deoxy-D-Xylulose-5-Phosphate Synthase (EC 2.2.1.7), encoded by chyo:CHH_0257.